AP022324 (sDiegoMart/coralme): Alternate Carbon and Nitrogen source, Amines and Polyamines Metabolism
Organism: an organism or community that the file does not name
5 reactions and 10 genes.
The model file names no subsystems; reactions are grouped by the subsystem or pathway that their identifiers have in BiGG, VMH, KEGG or MetaCyc, so a group may be only a fragment of its pathway.

1. Betaine-aldehyde dehydrogenase, EC 1.2.1.8
   H2O + NADP+ + Betaine aldehyde => 2 H+ + NADPH + Glycine betaine  (cytosol)
   Genes: G_PA14_70950 [PPTS312_01610]

2. CHOLINE-SULFATASE-RXN, EC 3.1.6.6
   H2O + Choline sulfate => H+ + Sulfate + Choline  (cytosol)
   Genes: G_PA14_00380 [PPTS312_05450]

3. Carnitine 3 dehydrogenase, EC 1.1.1.108, 3.1.2.-
   NAD+ + L-Carnitine => H+ + NADH + 3 dehydrocarnitine  (cytosol)
   Genes: G_PA14_71120 [PPTS312_07900] and G_PA14_71140 [PPTS312_07910]

4. Glycine betaine CoA thioesterase, EC 2.8.3.5
   H2O + Glycine betaine coenzyme A => H+ + CoA + Glycine betaine  (cytosol)
   Genes: G_PA14_38660 [PPTS312_30980] and G_PA14_38640 [PPTS312_30970]

5. Dimethylglycine dehydrogenase, EC 3.4.13.19
   H2O + FMN + N,N-Dimethylglycine <=> Formaldehyde + Reduced FMN + Sarcosine  (cytosol)
   Genes: G_PA14_71240 [PPTS312_07960] and G_PA14_71250 [PPTS312_07970] and G_PA14_71260 [PPTS312_07980] and G_PA14_71280 [PPTS312_07990]